One subsystem of Clostridium sp. L2-50 (cgj-tang/MAMBO_MCMC_run), a genome-scale metabolic model of Clostridium sp.: 44 reactions and 11 genes.
The model file names no subsystems; reactions are grouped by the subsystem or pathway that their identifiers have in BiGG, VMH, KEGG or MetaCyc, so a group may be only a fragment of its pathway.

1. 10-methyl-undecanoyl-ACPmalonyl-[acyl-carrier-protein] C-acyltransferase (decarboxylating), EC 2.3.1.41
   10-methyl-undecanoyl-ACP + H+ + Malonyl-[acyl-carrier protein] => 12-methyl-3-oxo-tridecanoyl-ACP + acyl carrier protein + CO2  (cytosol)
   Genes: (0000000.0.peg.1413 [g10] and 0000000.0.peg.1503 [g11]) or (0000000.0.peg.1413 [g10] and 0000000.0.peg.1745 [g12])

2. 12-methyl-3-oxo-tridecanoyl-ACPNADP+ oxidoreductase, EC 1.1.1.100
   12-methyl-3-oxo-tridecanoyl-ACP + H+ + NADPH <=> 12-methyl-3-hydroxy-tridecanoyl-ACP + NADP+  (cytosol)
   Genes: 0000000.0.peg.128 [g6] or 0000000.0.peg.1932 [g7] or 0000000.0.peg.2192 [g8] or 0000000.0.peg.2268 [g9]

3. 10-methyl-dodecanoyl-ACPmalonyl-[acyl-carrier-protein] C-acyltransferase (decarboxylating), EC 2.3.1.41
   10-methyl-dodecanoyl-ACP + H+ + Malonyl-[acyl-carrier protein] => 12-methyl-3-oxo-tetra-decanoyl-ACP + acyl carrier protein + CO2  (cytosol)
   Genes: (0000000.0.peg.1413 [g10] and 0000000.0.peg.1503 [g11]) or (0000000.0.peg.1413 [g10] and 0000000.0.peg.1745 [g12])

4. 12-methyl-3-oxo-tetra-decanoyl-ACPNADP+ oxidoreductase, EC 1.1.1.100
   12-methyl-3-oxo-tetra-decanoyl-ACP + H+ + NADPH <=> 12-methyl-3-hydroxy-tetra-decanoyl-ACP + NADP+  (cytosol)
   Genes: 0000000.0.peg.128 [g6] or 0000000.0.peg.1932 [g7] or 0000000.0.peg.2192 [g8] or 0000000.0.peg.2268 [g9]

5. 11-methyl-dodecanoyl-ACPmalonyl-[acyl-carrier-protein] C-acyltransferase (decarboxylating), EC 2.3.1.41
   11-methyl-dodecanoyl-ACP + H+ + Malonyl-[acyl-carrier protein] => 13-methyl-3-oxo-tetra-decanoyl-ACP + acyl carrier protein + CO2  (cytosol)
   Genes: (0000000.0.peg.1413 [g10] and 0000000.0.peg.1503 [g11]) or (0000000.0.peg.1413 [g10] and 0000000.0.peg.1745 [g12])

6. 13-methyl-3-oxo-tetra-decanoyl-ACPNADP+ oxidoreductase, EC 1.1.1.100
   13-methyl-3-oxo-tetra-decanoyl-ACP + H+ + NADPH <=> 13-methyl-3-hydroxy-tetra-decanoyl-ACP + NADP+  (cytosol)
   Genes: 0000000.0.peg.128 [g6] or 0000000.0.peg.1932 [g7] or 0000000.0.peg.2192 [g8] or 0000000.0.peg.2268 [g9]

7. 12-methyl-tridecanoyl-ACPmalonyl-[acyl-carrier-protein] C-acyltransferase (decarboxylating), EC 2.3.1.41
   12-methyl-tridecanoyl-ACP + H+ + Malonyl-[acyl-carrier protein] => 14-methyl-3-oxo-pentadecanoyl-ACP + acyl carrier protein + CO2  (cytosol)
   Genes: (0000000.0.peg.1413 [g10] and 0000000.0.peg.1503 [g11]) or (0000000.0.peg.1413 [g10] and 0000000.0.peg.1745 [g12])

8. 14-methyl-3-oxo-pentadecanoyl-ACPNADP+ oxidoreductase, EC 1.1.1.100
   14-methyl-3-oxo-pentadecanoyl-ACP + H+ + NADPH <=> 14-methyl-3-hydroxy-pentadecanoyl-ACP + NADP+  (cytosol)
   Genes: 0000000.0.peg.128 [g6] or 0000000.0.peg.1932 [g7] or 0000000.0.peg.2192 [g8] or 0000000.0.peg.2268 [g9]

9. 12-methyl-tetra-decanoyl-ACPmalonyl-[acyl-carrier-protein] C-acyltransferase (decarboxylating), EC 2.3.1.41
   12-methyl-tetra-decanoyl-ACP + H+ + Malonyl-[acyl-carrier protein] => 14-methyl-3-oxo-hexa-decanoyl-ACP + acyl carrier protein + CO2  (cytosol)
   Genes: (0000000.0.peg.1413 [g10] and 0000000.0.peg.1503 [g11]) or (0000000.0.peg.1413 [g10] and 0000000.0.peg.1745 [g12])

10. 14-methyl-3-oxo-hexa-decanoyl-ACPNADP+ oxidoreductase, EC 1.1.1.100
   14-methyl-3-oxo-hexa-decanoyl-ACP + H+ + NADPH <=> 14-methyl-3-hydroxy-hexa-decanoyl-ACP + NADP+  (cytosol)
   Genes: 0000000.0.peg.128 [g6] or 0000000.0.peg.1932 [g7] or 0000000.0.peg.2192 [g8] or 0000000.0.peg.2268 [g9]

11. 13-methyl-tetra-decanoyl-ACPmalonyl-[acyl-carrier-protein] C-acyltransferase (decarboxylating), EC 2.3.1.41
   13-methyl-tetra-decanoyl-ACP + H+ + Malonyl-[acyl-carrier protein] => 15-methyl-3-oxo-hexa-decanoyl-ACP + acyl carrier protein + CO2  (cytosol)
   Genes: (0000000.0.peg.1413 [g10] and 0000000.0.peg.1503 [g11]) or (0000000.0.peg.1413 [g10] and 0000000.0.peg.1745 [g12])

12. 15-methyl-3-oxo-hexa-decanoyl-ACPNADP+ oxidoreductase, EC 1.1.1.100
   15-methyl-3-oxo-hexa-decanoyl-ACP + H+ + NADPH <=> 15-methyl-3-hydroxy-hexa-decanoyl-ACP + NADP+  (cytosol)
   Genes: 0000000.0.peg.128 [g6] or 0000000.0.peg.1932 [g7] or 0000000.0.peg.2192 [g8] or 0000000.0.peg.2268 [g9]

13. 2-methylpropionyl-ACPmalonyl-[acyl-carrier-protein] C-acyltransferase (decarboxylating), EC 2.3.1.41
   2-methylpropionyl-ACP,isobutyryl-ACP + H+ + Malonyl-[acyl-carrier protein] => 4-methyl-3-oxo-pentanoyl-ACP + acyl carrier protein + CO2  (cytosol)
   Genes: (0000000.0.peg.1413 [g10] and 0000000.0.peg.1503 [g11]) or (0000000.0.peg.1413 [g10] and 0000000.0.peg.1745 [g12])

14. 4-methyl-3-oxo-pentanoyl-ACPNADP+ oxidoreductase, EC 1.1.1.100
   4-methyl-3-oxo-pentanoyl-ACP + H+ + NADPH <=> 4-methyl-3-hydroxy-pentanoyl-ACP + NADP+  (cytosol)
   Genes: 0000000.0.peg.128 [g6] or 0000000.0.peg.1932 [g7] or 0000000.0.peg.2192 [g8] or 0000000.0.peg.2268 [g9]

15. 3-methylbutanoyl-ACPmalonyl-[acyl-carrier-protein] C-acyltransferase (decarboxylating), EC 2.3.1.41
   3-methylbutanoyl-ACP,isovaleryl-ACP + H+ + Malonyl-[acyl-carrier protein] => 5-methyl-3-oxo-hexanoyl-ACP + acyl carrier protein + CO2  (cytosol)
   Genes: (0000000.0.peg.1413 [g10] and 0000000.0.peg.1503 [g11]) or (0000000.0.peg.1413 [g10] and 0000000.0.peg.1745 [g12])

16. 5-methyl-3-oxo-hexanoyl-ACPNADP+ oxidoreductase, EC 1.1.1.100
   5-methyl-3-oxo-hexanoyl-ACP + H+ + NADPH <=> 5-methyl-3-hydroxy-hexanoyl-ACP + NADP+  (cytosol)
   Genes: 0000000.0.peg.128 [g6] or 0000000.0.peg.1932 [g7] or 0000000.0.peg.2192 [g8] or 0000000.0.peg.2268 [g9]

17. 4-methyl-3-oxo-hexanoyl-ACPmalonyl-[acyl-carrier-protein] C-acyltransferase (decarboxylating), EC 2.3.1.41
   2-methylbutanoyl-ACP,2-methylbutyryl-ACP + H+ + Malonyl-[acyl-carrier protein] => 4-methyl-3-oxo-hexanoyl-ACP + acyl carrier protein + CO2  (cytosol)
   Genes: (0000000.0.peg.1413 [g10] and 0000000.0.peg.1503 [g11]) or (0000000.0.peg.1413 [g10] and 0000000.0.peg.1745 [g12])

18. 4-methyl-3-oxo-hexanoyl-ACPNADP+ oxidoreductase, EC 1.1.1.100
   4-methyl-3-oxo-hexanoyl-ACP + H+ + NADPH <=> 4-methyl-3-hydroxy-hexanoyl-ACP + NADP+  (cytosol)
   Genes: 0000000.0.peg.128 [g6] or 0000000.0.peg.1932 [g7] or 0000000.0.peg.2192 [g8] or 0000000.0.peg.2268 [g9]

19. 4-methyl-pentanoyl-ACPmalonyl-[acyl-carrier-protein] C-acyltransferase (decarboxylating), EC 2.3.1.41
   4-methyl-pentanoyl-ACP + H+ + Malonyl-[acyl-carrier protein] => 6-methyl-3-oxo-heptanoyl-ACP + acyl carrier protein + CO2  (cytosol)
   Genes: (0000000.0.peg.1413 [g10] and 0000000.0.peg.1503 [g11]) or (0000000.0.peg.1413 [g10] and 0000000.0.peg.1745 [g12])

20. 6-methyl-3-oxo-heptanoyl-ACPNADP+ oxidoreductase, EC 1.1.1.100
   6-methyl-3-oxo-heptanoyl-ACP + H+ + NADPH <=> 6-methyl-3-hydroxy-heptanoyl-ACP + NADP+  (cytosol)
   Genes: 0000000.0.peg.128 [g6] or 0000000.0.peg.1932 [g7] or 0000000.0.peg.2192 [g8] or 0000000.0.peg.2268 [g9]

21. 4-methyl-hexanoyl-ACPmalonyl-[acyl-carrier-protein] C-acyltransferase (decarboxylating), EC 2.3.1.41
   4-methyl-hexanoyl-ACP + H+ + Malonyl-[acyl-carrier protein] => 6-methyl-3-oxo-octanoyl-ACP + acyl carrier protein + CO2  (cytosol)
   Genes: (0000000.0.peg.1413 [g10] and 0000000.0.peg.1503 [g11]) or (0000000.0.peg.1413 [g10] and 0000000.0.peg.1745 [g12])

22. 6-methyl-3-oxo-octanoyl-ACPNADP+ oxidoreductase, EC 1.1.1.100
   6-methyl-3-oxo-octanoyl-ACP + H+ + NADPH <=> 6-methyl-3-hydroxy-octanoyl-ACP + NADP+  (cytosol)
   Genes: 0000000.0.peg.128 [g6] or 0000000.0.peg.1932 [g7] or 0000000.0.peg.2192 [g8] or 0000000.0.peg.2268 [g9]

23. 5-methyl-hexanoyl-ACPmalonyl-[acyl-carrier-protein] C-acyltransferase (decarboxylating), EC 2.3.1.41
   5-methyl-hexanoyl-ACP + H+ + Malonyl-[acyl-carrier protein] => 7-methyl-3-oxo-octanoyl-ACP + acyl carrier protein + CO2  (cytosol)
   Genes: (0000000.0.peg.1413 [g10] and 0000000.0.peg.1503 [g11]) or (0000000.0.peg.1413 [g10] and 0000000.0.peg.1745 [g12])

24. 7-methyl-3-oxo-octanoyl-ACPNADP+ oxidoreductase, EC 1.1.1.100
   7-methyl-3-oxo-octanoyl-ACP + H+ + NADPH <=> 7-methyl-3-hydroxy-octanoyl-ACP + NADP+  (cytosol)
   Genes: 0000000.0.peg.128 [g6] or 0000000.0.peg.1932 [g7] or 0000000.0.peg.2192 [g8] or 0000000.0.peg.2268 [g9]

25. 6-methyl-heptanoyl-ACPmalonyl-[acyl-carrier-protein] C-acyltransferase (decarboxylating), EC 2.3.1.41
   6-methyl-heptanoyl-ACP + H+ + Malonyl-[acyl-carrier protein] => 8-methyl-3-oxo-nonanoyl-ACP + acyl carrier protein + CO2  (cytosol)
   Genes: (0000000.0.peg.1413 [g10] and 0000000.0.peg.1503 [g11]) or (0000000.0.peg.1413 [g10] and 0000000.0.peg.1745 [g12])

26. 8-methyl-3-oxo-nonanoyl-ACPNADP+ oxidoreductase, EC 1.1.1.100
   8-methyl-3-oxo-nonanoyl-ACP + H+ + NADPH <=> 8-methyl-3-hydroxy-nonanoyl-ACP + NADP+  (cytosol)
   Genes: 0000000.0.peg.128 [g6] or 0000000.0.peg.1932 [g7] or 0000000.0.peg.2192 [g8] or 0000000.0.peg.2268 [g9]

27. 6-methyl-octanoyl-ACPmalonyl-[acyl-carrier-protein] C-acyltransferase (decarboxylating), EC 2.3.1.41
   6-methyl-octanoyl-ACP + H+ + Malonyl-[acyl-carrier protein] => 8-methyl-3-oxo-decanoyl-ACP + acyl carrier protein + CO2  (cytosol)
   Genes: (0000000.0.peg.1413 [g10] and 0000000.0.peg.1503 [g11]) or (0000000.0.peg.1413 [g10] and 0000000.0.peg.1745 [g12])

28. 8-methyl-3-oxo-decanoyl-ACPNADP+ oxidoreductase, EC 1.1.1.100
   8-methyl-3-oxo-decanoyl-ACP + H+ + NADPH <=> 8-methyl-3-hydroxy-decanoyl-ACP + NADP+  (cytosol)
   Genes: 0000000.0.peg.128 [g6] or 0000000.0.peg.1932 [g7] or 0000000.0.peg.2192 [g8] or 0000000.0.peg.2268 [g9]

29. 7-methyl-octanoyl-ACPmalonyl-[acyl-carrier-protein] C-acyltransferase (decarboxylating), EC 2.3.1.41
   7-methyl-octanoyl-ACP + H+ + Malonyl-[acyl-carrier protein] => 9-methyl-3-oxo-decanoyl-ACP + acyl carrier protein + CO2  (cytosol)
   Genes: (0000000.0.peg.1413 [g10] and 0000000.0.peg.1503 [g11]) or (0000000.0.peg.1413 [g10] and 0000000.0.peg.1745 [g12])

30. 9-methyl-3-oxo-decanoyl-ACPNADP+ oxidoreductase, EC 1.1.1.100
   9-methyl-3-oxo-decanoyl-ACP + H+ + NADPH <=> 9-methyl-3-hydroxy-decanoyl-ACP + NADP+  (cytosol)
   Genes: 0000000.0.peg.128 [g6] or 0000000.0.peg.1932 [g7] or 0000000.0.peg.2192 [g8] or 0000000.0.peg.2268 [g9]

31. 8-methyl-decanoyl-ACPmalonyl-[acyl-carrier-protein] C-acyltransferase (decarboxylating), EC 2.3.1.41
   8-methyl-decanoyl-ACP + H+ + Malonyl-[acyl-carrier protein] => 10-methyl-3-oxo-dodecanoyl-ACP + acyl carrier protein + CO2  (cytosol)
   Genes: (0000000.0.peg.1413 [g10] and 0000000.0.peg.1503 [g11]) or (0000000.0.peg.1413 [g10] and 0000000.0.peg.1745 [g12])

32. 10-methyl-3-oxo-dodecanoyl-ACPNADP+ oxidoreductase, EC 1.1.1.100
   10-methyl-3-oxo-dodecanoyl-ACP + H+ + NADPH <=> 10-methyl-3-hydroxy-dodecanoyl-ACP + NADP+  (cytosol)
   Genes: 0000000.0.peg.128 [g6] or 0000000.0.peg.1932 [g7] or 0000000.0.peg.2192 [g8] or 0000000.0.peg.2268 [g9]

33. 8-methyl-nonanoyl-ACPmalonyl-[acyl-carrier-protein] C-acyltransferase (decarboxylating), EC 2.3.1.41
   8-methyl-nonanoyl-ACP + H+ + Malonyl-[acyl-carrier protein] => 10-methyl-3-oxo-undecanoyl-ACP + acyl carrier protein + CO2  (cytosol)
   Genes: (0000000.0.peg.1413 [g10] and 0000000.0.peg.1503 [g11]) or (0000000.0.peg.1413 [g10] and 0000000.0.peg.1745 [g12])

34. 10-methyl-3-oxo-undecanoyl-ACPNADP+ oxidoreductase, EC 1.1.1.100
   10-methyl-3-oxo-undecanoyl-ACP + H+ + NADPH <=> 10-methyl-3-hydroxy-undecanoyl-ACP + NADP+  (cytosol)
   Genes: 0000000.0.peg.128 [g6] or 0000000.0.peg.1932 [g7] or 0000000.0.peg.2192 [g8] or 0000000.0.peg.2268 [g9]

35. 9-methyl-decanoyl-ACPmalonyl-[acyl-carrier-protein] C-acyltransferase (decarboxylating), EC 2.3.1.41
   9-methyl-decanoyl-ACP + H+ + Malonyl-[acyl-carrier protein] => 11-methyl-3-oxo-dodecanoyl-ACP + acyl carrier protein + CO2  (cytosol)
   Genes: (0000000.0.peg.1413 [g10] and 0000000.0.peg.1503 [g11]) or (0000000.0.peg.1413 [g10] and 0000000.0.peg.1745 [g12])

36. 11-methyl-3-oxo-dodecanoyl-ACPNADP+ oxidoreductase, EC 1.1.1.100
   11-methyl-3-oxo-dodecanoyl-ACP + H+ + NADPH <=> 11-methyl-3-hydroxy-dodecanoyl-ACP + NADP+  (cytosol)
   Genes: 0000000.0.peg.128 [g6] or 0000000.0.peg.1932 [g7] or 0000000.0.peg.2192 [g8] or 0000000.0.peg.2268 [g9]

37. 3-hydroxyacyl-CoA ((R)-3-hydroxybutanoyl-CoA), EC 4.2.1.55
   (R)-3-hydroxybutanoyl-CoA(4-) <=> crotonoyl-CoA(4-) + H2O  (cytosol)
   Genes: 0000000.0.peg.665 [g167]

38. fatty-acid--CoA ligase (ANTEISO15), EC 6.2.1.3
   ATP + CoA + Fatty acid (Anteiso-C15:0) <=> fa4coa,Anteiso-C15:0 CoA Anteisopentadecanoyl-CoA + AMP + Diphosphate  (cytosol)
   Genes: 0000000.0.peg.1437 [g173] or 0000000.0.peg.2429 [g174] or 0000000.0.peg.958 [g175]

39. fatty-acid--CoA ligase (ANTEISO17), EC 6.2.1.3
   ATP + CoA + Fatty acid (Anteiso-C17:0) <=> fa12coa,Anteiso-C17:0 CoA Anteisoheptadecanoyl-CoA + AMP + Diphosphate  (cytosol)
   Genes: 0000000.0.peg.1437 [g173] or 0000000.0.peg.2429 [g174] or 0000000.0.peg.958 [g175]

40. fatty-acid--CoA ligase (ISO14), EC 6.2.1.3
   ATP + CoA + Fatty acid (Iso-C14:0) <=> AMP + fa1coa,Iso-C14:0 CoA Isotetradecanoyl-CoA + Diphosphate  (cytosol)
   Genes: 0000000.0.peg.1437 [g173] or 0000000.0.peg.2429 [g174] or 0000000.0.peg.958 [g175]

41. fatty-acid--CoA ligase (ISO15), EC 6.2.1.3
   ATP + CoA + Fatty acid (Iso-C15:0) <=> AMP + fa3coa,Iso-C15:0 CoA Isopentadecanoyl-CoA + Diphosphate  (cytosol)
   Genes: 0000000.0.peg.1437 [g173] or 0000000.0.peg.2429 [g174] or 0000000.0.peg.958 [g175]

42. fatty-acid--CoA ligase (ISO16), EC 6.2.1.3
   ATP + CoA + Fatty acid (iso-C16:0) <=> AMP + fa6coa,Iso-C16:0 CoA Isohexadecanoyl-CoA + Diphosphate  (cytosol)
   Genes: 0000000.0.peg.1437 [g173] or 0000000.0.peg.2429 [g174] or 0000000.0.peg.958 [g175]

43. fatty-acid--CoA ligase (ISO17), EC 6.2.1.3
   ATP + CoA + Fatty acid (Iso-C17:0) <=> AMP + fa11coa, Iso-C17:0 CoA Isoheptadecanoyl-CoA + Diphosphate  (cytosol)
   Genes: 0000000.0.peg.1437 [g173] or 0000000.0.peg.2429 [g174] or 0000000.0.peg.958 [g175]

44. 3-hydroxy-palmetoyl-ACP synthesis, EC 2.3.1.41
   2 H+ + Malonyl-[acyl-carrier protein] + Myristoyl-ACP (n-C14:0ACP) + NADPH => R-3-hydroxypalmitoyl-[acyl-carrier protein] + acyl carrier protein + CO2 + NADP+  (cytosol)

Genes: 0000000.0.peg.128, 0000000.0.peg.1932, 0000000.0.peg.2192, 0000000.0.peg.2268, 0000000.0.peg.1413, 0000000.0.peg.1503, 0000000.0.peg.1745, 0000000.0.peg.665, 0000000.0.peg.1437, 0000000.0.peg.2429, 0000000.0.peg.958

Subsystem: Fatty acid synthesis